One subsystem of tarmod2 (hongzhonglu/AlphaGEM), a genome-scale metabolic model of Saccharomyces cerevisiae S288C: 82 reactions and 11 genes.

- 2 acetyl-CoA <=> acetoacetyl-CoA + CoA in the cytosol. acetyl-CoA C-acetyltransferase (EC 2.3.1.9), encoded by A0A1D8PH52.
- 2 acetyl-CoA <=> acetoacetyl-CoA + CoA in the mitochondrion. acetyl-CoA C-acetyltransferase (EC 2.3.1.9), encoded by A0A1D8PH52.
- hexacosanoyl-CoA + oxygen => hydrogen peroxide + trans-hexacos-2-enoyl-CoA in the compartment p. acyl-CoA oxidase (hexacosanoyl-CoA) (EC 1.3.3.6), encoded by Q5AJD6 or Q5AJD9 or A0A1D8PQ67.
- H2O + trans-hexacos-2-enoyl-CoA => (S)-3-hydroxyhexacosanoyl-CoA in the compartment p. 2-enoyl-CoA hydratase (3-hydroxyhexacosanoyl-CoA) (EC 1.1.1.n12, 4.2.1.119), encoded by A0A1D8PJ13. PMID 12697341.
- (S)-3-hydroxyhexacosanoyl-CoA + NAD => 3-oxohexacosanoyl-CoA + H+ + NADH in the compartment p. 3-hydroxyacyl-CoA dehydrogenase (3-oxohexacosanoyl-CoA) (EC 1.1.1.n12, 4.2.1.119), encoded by A0A1D8PJ13. PMID 12697341.
- 3-oxohexacosanoyl-CoA + CoA => acetyl-CoA + tetracosanoyl-CoA in the compartment p. acetyl-CoA C-acyltransferase (tetracosanoyl-CoA) (EC 2.3.1.16), encoded by Q5AD21 or Q5AJ90 or A0A1D8PRL6.
- oxygen + tetracosanoyl-CoA => hydrogen peroxide + trans-tetracos-2-enoyl-CoA in the compartment p. acyl-CoA oxidase (tetracosanoyl-CoA) (EC 1.3.3.6), encoded by Q5AJD6 or Q5AJD9 or A0A1D8PQ67. PMID 12697341. MetaNetX ID curated (PR #220)
- H2O + trans-tetracos-2-enoyl-CoA => (R)-3-hydroxytetracosanoyl-CoA in the compartment p. 2-enoyl-CoA hydratase (3-hydroxytetracosanoyl-CoA) (EC 1.1.1.n12, 4.2.1.119), encoded by A0A1D8PJ13. PMID 12697341. MetaNetX ID curated (PR #220)
- NAD + (R)-3-hydroxytetracosanoyl-CoA => H+ + NADH + 3-oxotetracosanoyl-CoA in the compartment p. 3-hydroxyacyl-CoA dehydrogenase (3-oxotetracosanoyl-CoA) (EC 1.1.1.n12, 4.2.1.119), encoded by A0A1D8PJ13. PMID 12697341.
- CoA + 3-oxotetracosanoyl-CoA => acetyl-CoA + docosanoyl-CoA in the compartment p. acetyl-CoA C-acyltransferase (docosanoyl-CoA) (EC 2.3.1.16), encoded by Q5AD21 or Q5AJ90 or A0A1D8PRL6. PMID 12697341.
- oxygen + docosanoyl-CoA => hydrogen peroxide + trans-docos-2-enoyl-CoA in the compartment p. acyl-CoA oxidase (docosanoyl-CoA) (EC 1.3.3.6), encoded by Q5AJD6 or Q5AJD9 or A0A1D8PQ67. PMID 12697341.
- H2O + trans-docos-2-enoyl-CoA => (R)-3-hydroxydocosanoyl-CoA in the compartment p. 2-enoyl-CoA hydratase (3-hydroxydocosanoyl-CoA) (EC 1.1.1.n12, 4.2.1.119), encoded by A0A1D8PJ13. PMID 12697341.
- NAD + (R)-3-hydroxydocosanoyl-CoA => H+ + NADH + 3-oxodocosanoyl-CoA in the compartment p. 3-hydroxyacyl-CoA dehydrogenase (3-oxodocosanoyl-CoA) (EC 1.1.1.n12, 4.2.1.119), encoded by A0A1D8PJ13. PMID 12697341.
- CoA + 3-oxodocosanoyl-CoA => acetyl-CoA + icosanoyl-CoA in the compartment p. acetyl-CoA C-acyltransferase (icosanoyl-CoA) (EC 2.3.1.16), encoded by Q5AD21 or Q5AJ90 or A0A1D8PRL6. PMID 12697341.
- oxygen + icosanoyl-CoA => hydrogen peroxide + trans-icos-2-enoyl-CoA in the compartment p. acyl-CoA oxidase (icosanoyl-CoA) (EC 1.3.3.6), encoded by Q5AJD6 or Q5AJD9 or A0A1D8PQ67. PMID 12697341.
- H2O + trans-icos-2-enoyl-CoA => (R)-3-hydroxyicosanoyl-CoA in the compartment p. 2-enoyl-CoA hydratase (3-hydroxyicosanoyl-CoA) (EC 1.1.1.n12, 4.2.1.119), encoded by A0A1D8PJ13. PMID 12697341.
- NAD + (R)-3-hydroxyicosanoyl-CoA => H+ + NADH + 3-oxoicosanoyl-CoA in the compartment p. 3-hydroxyacyl-CoA dehydrogenase (3-oxoicosanoyl-CoA) (EC 1.1.1.n12, 4.2.1.119), encoded by A0A1D8PJ13. PMID 12697341.
- CoA + 3-oxoicosanoyl-CoA => acetyl-CoA + stearoyl-CoA in the compartment p. acetyl-CoA C-acyltransferase (stearoyl-CoA) (EC 2.3.1.16), encoded by Q5AD21 or Q5AJ90 or A0A1D8PRL6. PMID 12697341.
- oxygen + stearoyl-CoA => hydrogen peroxide + trans-octadec-2-enoyl-CoA in the compartment p. acyl-CoA oxidase (octadecanoyl-CoA) (EC 1.3.3.6), encoded by Q5AJD6 or Q5AJD9 or A0A1D8PQ67.
- H2O + trans-octadec-2-enoyl-CoA => 3-hydroxyoctadecanoyl-CoA in the compartment p. 2-enoyl-CoA hydratase (3-hydroxyoctadecanoyl-CoA) (EC 1.1.1.n12, 4.2.1.119), encoded by A0A1D8PJ13. PMID 12697341.
- 3-hydroxyoctadecanoyl-CoA + NAD => 3-oxooctadecanoyl-CoA + H+ + NADH in the compartment p. 3-hydroxyacyl-CoA dehydrogenase (3-oxooctadecanoyl-CoA) (EC 1.1.1.n12, 4.2.1.119), encoded by A0A1D8PJ13. PMID 12697341.
- 3-oxooctadecanoyl-CoA + CoA => acetyl-CoA + palmitoyl-CoA in the compartment p. acetyl-CoA C-acyltransferase (palmitoyl-CoA) (EC 2.3.1.16), encoded by Q5AD21 or Q5AJ90 or A0A1D8PRL6.
- oxygen + palmitoyl-CoA => hexadec-2-enoyl-CoA + hydrogen peroxide in the compartment p. acyl-CoA oxidase (hexadecanoyl-CoA) (EC 1.3.3.6), encoded by Q5AJD6 or Q5AJD9 or A0A1D8PQ67.
- H2O + hexadec-2-enoyl-CoA => (S)-3-hydroxypalmitoyl-CoA in the compartment p. 2-enoyl-CoA hydratase (3-hydroxyhexadecanoyl-CoA) (EC 1.1.1.n12, 4.2.1.119), encoded by A0A1D8PJ13. PMID 12697341.
- (S)-3-hydroxypalmitoyl-CoA + NAD => 3-oxopalmitoyl-CoA + H+ + NADH in the compartment p. 3-hydroxyacyl-CoA dehydrogenase (3-oxohexadecanoyl-CoA) (EC 1.1.1.n12, 4.2.1.119), encoded by A0A1D8PJ13. PMID 12697341.
- 3-oxopalmitoyl-CoA + CoA => acetyl-CoA + myristoyl-CoA in the compartment p. acetyl-CoA C-acyltransferase (myristoyl-CoA) (EC 2.3.1.16), encoded by Q5AD21 or Q5AJ90 or A0A1D8PRL6.
- myristoyl-CoA + oxygen => hydrogen peroxide + trans-tetradec-2-enoyl-CoA in the compartment p. acyl-CoA oxidase (tetradecanoyl-CoA) (EC 1.3.3.6), encoded by Q5AJD6 or Q5AJD9 or A0A1D8PQ67.
- H2O + trans-tetradec-2-enoyl-CoA => (S)-3-hydroxytetradecanoyl-CoA in the compartment p. 2-enoyl-CoA hydratase (3-hydroxytetradecanoyl-CoA) (EC 1.1.1.n12, 4.2.1.119), encoded by A0A1D8PJ13. PMID 12697341.
- (S)-3-hydroxytetradecanoyl-CoA + NAD => 3-oxotetradecanoyl-CoA + H+ + NADH in the compartment p. 3-hydroxyacyl-CoA dehydrogenase (3-oxotetradecanoyl-CoA) (EC 1.1.1.n12, 4.2.1.119), encoded by A0A1D8PJ13.
- 3-oxotetradecanoyl-CoA + CoA => acetyl-CoA + lauroyl-CoA in the compartment p. acetyl-CoA C-acyltransferase (lauroyl-CoA) (EC 2.3.1.16), encoded by Q5AD21 or Q5AJ90 or A0A1D8PRL6.
- lauroyl-CoA + oxygen => hydrogen peroxide + trans-dodec-2-enoyl-CoA in the compartment p. acyl-CoA oxidase (dodecanoyl-CoA) (EC 1.3.3.6), encoded by Q5AJD6 or Q5AJD9 or A0A1D8PQ67.
- H2O + trans-dodec-2-enoyl-CoA => (R)-3-hydroxylauroyl-CoA in the compartment p. 2-enoyl-CoA hydratase (3-hydroxydodecanoyl-CoA) (EC 1.1.1.n12, 4.2.1.119), encoded by A0A1D8PJ13. PMID 12697341.
- (R)-3-hydroxylauroyl-CoA + NAD => 3-oxolauroyl-CoA + H+ + NADH in the compartment p. 3-hydroxyacyl-CoA dehydrogenase (3-oxododecanoyl-CoA) (EC 1.1.1.n12, 4.2.1.119), encoded by A0A1D8PJ13. PMID 12697341.
- 3-oxolauroyl-CoA + CoA => acetyl-CoA + decanoyl-CoA in the compartment p. acetyl-CoA C-acyltransferase (decanoyl-CoA) (EC 2.3.1.16), encoded by Q5AD21 or Q5AJ90 or A0A1D8PRL6.
- decanoyl-CoA + oxygen => hydrogen peroxide + trans-dec-2-enoyl-CoA in the compartment p. acyl-CoA oxidase (decanoyl-CoA) (EC 1.3.3.6), encoded by Q5AJD6 or Q5AJD9 or A0A1D8PQ67.
- H2O + trans-dec-2-enoyl-CoA => (R)-3-hydroxydecanoyl-CoA in the compartment p. 2-enoyl-CoA hydratase (3-hydroxydecanoyl-CoA) (EC 1.1.1.n12, 4.2.1.119), encoded by A0A1D8PJ13. PMID 12697341.
- (R)-3-hydroxydecanoyl-CoA + NAD => 3-oxodecanoyl-CoA + H+ + NADH in the compartment p. 3-hydroxyacyl-CoA dehydrogenase (3-oxodecanoyl-CoA) (EC 1.1.1.n12, 4.2.1.119), encoded by A0A1D8PJ13. PMID 12697341.
- 3-oxodecanoyl-CoA + CoA => acetyl-CoA + octanoyl-CoA in the compartment p. acetyl-CoA C-acyltransferase (octanoyl-CoA) (EC 2.3.1.16), encoded by Q5AD21 or Q5AJ90 or A0A1D8PRL6.
- octanoyl-CoA + oxygen => hydrogen peroxide + trans-oct-2-enoyl-CoA in the compartment p. acyl-CoA oxidase (octanoyl-CoA) (EC 1.3.3.6), encoded by Q5AJD6 or Q5AJD9 or A0A1D8PQ67. PMID 12697341.
- 4 H+ + H2O + trans-oct-2-enoyl-CoA => (R)-3-hydroxyoctanoyl-CoA in the compartment p. 2-enoyl-CoA hydratase (3-hydroxyoctanoyl-CoA) (EC 1.1.1.n12, 4.2.1.119), encoded by A0A1D8PJ13. PMID 12697341. MetaNetX ID curated (PR #220) | model.S(608,950) curated (PR #222)
- NAD + (R)-3-hydroxyoctanoyl-CoA => H+ + NADH + 3-oxooctanoyl-CoA in the compartment p. 3-hydroxyacyl-CoA dehydrogenase (3-oxooctanoyl-CoA) (EC 1.1.1.n12, 4.2.1.119), encoded by A0A1D8PJ13. PMID 12697341.
- CoA + 3-oxooctanoyl-CoA => acetyl-CoA + hexanoyl-CoA in the compartment p. acetyl-CoA C-acyltransferase (hexanoyl-CoA) (EC 2.3.1.16), encoded by Q5AD21 or Q5AJ90 or A0A1D8PRL6. PMID 12697341.
- oxygen + hexanoyl-CoA => hydrogen peroxide + trans-hex-2-enoyl-CoA in the compartment p. acyl-CoA oxidase (hexanoyl-CoA) (EC 1.3.3.6), encoded by Q5AJD6 or Q5AJD9 or A0A1D8PQ67. PMID 12697341. MetaNetX ID curated (PR #220)
- H2O + trans-hex-2-enoyl-CoA => (R)-3-hydroxyhexanoyl-CoA in the compartment p. 2-enoyl-CoA hydratase (3-hydroxyhexanoyl-CoA) (EC 1.1.1.n12, 4.2.1.119), encoded by A0A1D8PJ13. PMID 12697341.
- NAD + (R)-3-hydroxyhexanoyl-CoA => H+ + NADH + 3-oxohexanoyl-CoA in the compartment p. 3-hydroxyacyl-CoA dehydrogenase (3-oxohexanoyl-CoA) (EC 1.1.1.n12, 4.2.1.119), encoded by A0A1D8PJ13. PMID 12697341.
- CoA + 3-oxohexanoyl-CoA => acetyl-CoA + butanoyl-CoA in the compartment p. acetyl-CoA C-acyltransferase (butanoyl-CoA) (EC 2.3.1.16), encoded by Q5AD21 or Q5AJ90 or A0A1D8PRL6. PMID 12697341.
- oxygen + butanoyl-CoA => hydrogen peroxide + but-2-enoyl-CoA in the compartment p. acyl-CoA oxidase (butanoyl-CoA) (EC 1.3.3.6), encoded by Q5AJD6 or Q5AJD9 or A0A1D8PQ67. PMID 12697341. MetaNetX ID curated (PR #220)
- H2O + but-2-enoyl-CoA => 4 H+ + (R)-3-hydroxybutanoyl-CoA in the compartment p. 2-enoyl-CoA hydratase (3-hydroxybutanoyl-CoA) (EC 1.1.1.n12, 4.2.1.119), encoded by A0A1D8PJ13. PMID 12697341. model.S(608,948) curated (PR #222)
- NAD + (R)-3-hydroxybutanoyl-CoA => H+ + NADH + acetoacetyl-CoA in the compartment p. 3-hydroxyacyl-CoA dehydrogenase (3-oxobutanoyl-CoA) (EC 1.1.1.n12, 4.2.1.119), encoded by A0A1D8PJ13. PMID 12697341.
- CoA + acetoacetyl-CoA => 2 acetyl-CoA in the compartment p. acetyl-CoA C-acyltransferase (acetyl-CoA) (EC 2.3.1.16), encoded by Q5AD21 or Q5AJ90 or A0A1D8PRL6. PMID 12697341.
- 4 H+ + oxygen + palmitoleoyl-CoA(4-) => hydrogen peroxide + trans-2,cis-9-hexadecadienoyl-CoA in the compartment p. acyl-CoA oxidase (palmitoleoyl-CoA) (EC 1.3.3.6), encoded by Q5AJD6 or Q5AJD9 or A0A1D8PQ67. PMID 12697341. model.S(608,936) curated (PR #222)
- H2O + trans-2,cis-9-hexadecadienoyl-CoA => (R)-3-hydroxy-cis-hexadec-9-enoyl-CoA in the compartment p. 2-enoyl-CoA hydratase (3-hydroxy-cis-hexadec-9-enoyl-CoA) (EC 1.1.1.n12, 4.2.1.119), encoded by A0A1D8PJ13. PMID 12697341.
- NAD + (R)-3-hydroxy-cis-hexadec-9-enoyl-CoA => H+ + NADH + 3-oxo-cis-hexadec-9-enoyl-CoA in the compartment p. 3-hydroxyacyl-CoA dehydrogenase (3-oxo-cis-hexadec-9-enoyl-CoA) (EC 1.1.1.n12, 4.2.1.119), encoded by A0A1D8PJ13. PMID 12697341.
- CoA + 3-oxo-cis-hexadec-9-enoyl-CoA => acetyl-CoA + cis-tetradec-7-enoyl-CoA in the compartment p. acetyl-CoA C-acyltransferase (cis-tetradec-7-enoyl-CoA) (EC 2.3.1.16), encoded by Q5AD21 or Q5AJ90 or A0A1D8PRL6. PMID 12697341.
- oxygen + cis-tetradec-7-enoyl-CoA => hydrogen peroxide + trans-2,cis-7-tetradecadienoyl-CoA in the compartment p. acyl-CoA oxidase (cis-tetradec-7-enoyl-CoA) (EC 1.3.3.6), encoded by Q5AJD6 or Q5AJD9 or A0A1D8PQ67. PMID 12697341.
- H2O + trans-2,cis-7-tetradecadienoyl-CoA => (R)-3-hydroxy-cis-tetradec-7-enoyl-CoA in the compartment p. 2-enoyl-CoA hydratase (3-hydroxy-cis-tetradec-7-enoyl-CoA) (EC 1.1.1.n12, 4.2.1.119), encoded by A0A1D8PJ13. PMID 12697341.
- NAD + (R)-3-hydroxy-cis-tetradec-7-enoyl-CoA => H+ + NADH + 3-oxo-cis-tetradec-7-enoyl-CoA in the compartment p. 3-hydroxyacyl-CoA dehydrogenase (3-oxo-cis-tetradec-7-enoyl-CoA) (EC 1.1.1.n12, 4.2.1.119), encoded by A0A1D8PJ13. PMID 12697341.
- CoA + 3-oxo-cis-tetradec-7-enoyl-CoA => acetyl-CoA + cis-dodec-5-enoyl-CoA in the compartment p. acetyl-CoA C-acyltransferase (cis-dodec-5-enoyl-CoA) (EC 2.3.1.16), encoded by Q5AD21 or Q5AJ90 or A0A1D8PRL6. PMID 12697341.
- oxygen + cis-dodec-5-enoyl-CoA => hydrogen peroxide + trans-2,cis-5-dodecadienoyl-CoA in the compartment p. acyl-CoA oxidase (cis-dodec-5-enoyl-CoA) (EC 1.3.3.6), encoded by Q5AJD6 or Q5AJD9 or A0A1D8PQ67. PMID 12697341.
- H2O + trans-2,cis-5-dodecadienoyl-CoA => (R)-3-hydroxy-cis-dodec-5-enoyl-CoA in the compartment p. 2-enoyl-CoA hydratase (3-hydroxy-cis-dodec-5-enoyl-CoA) (EC 1.1.1.n12, 4.2.1.119), encoded by A0A1D8PJ13. PMID 12697341.
- NAD + (R)-3-hydroxy-cis-dodec-5-enoyl-CoA => H+ + NADH + 3-oxo-cis-dodec-5-enoyl-CoA in the compartment p. 3-hydroxyacyl-CoA dehydrogenase (3-oxo-cis-dodec-5-enoyl-CoA) (EC 1.1.1.n12, 4.2.1.119), encoded by A0A1D8PJ13. PMID 12697341.
- CoA + 3-oxo-cis-dodec-5-enoyl-CoA => acetyl-CoA + cis-dec-3-enoyl-CoA in the compartment p. acetyl-CoA C-acyltransferase (cis-dec-3-enoyl-CoA) (EC 2.3.1.16), encoded by Q5AD21 or Q5AJ90 or A0A1D8PRL6. PMID 12697341.
- cis-dec-3-enoyl-CoA => 4 H+ + trans-dec-2-enoyl-CoA in the compartment p. delta3,delta2-enoyl-CoA isomerase (cis-dec-3-enoyl-CoA) (EC 5.3.3.8), encoded by Q5A320 or Q5ADL1 or Q5A318. PMID 12697341. model.S(608,989) curated (PR #222)
- trans-2,cis-5-dodecadienoyl-CoA => trans-3,cis-5-dodecadienoyl-CoA in the compartment p. delta3,delta2-enoyl-CoA isomerase (trans-2,cis-5-dodecadienoyl-CoA) (EC 5.3.3.8), encoded by Q5A320 or Q5ADL1 or Q5A318. PMID 12697341.
- trans-3,cis-5-dodecadienoyl-CoA => trans-2,trans-4-dodecadienoyl-CoA in the compartment p. delta(3,5)-delta(2,4)-dienoyl-CoA isomerase (trans-3,cis-5-dodecadienoyl-CoA) (EC 5.3.3.-), encoded by Q5A320 or Q5A318. PMID 12697341.
- oleoyl-CoA + oxygen => hydrogen peroxide + trans-2,cis-9-octadecadienoyl-CoA in the compartment p. acyl-CoA oxidase (oleoyl-CoA) (EC 1.3.3.6), encoded by Q5AJD6 or Q5AJD9 or A0A1D8PQ67. PMID 12697341.
- 4 H+ + H2O + trans-2,cis-9-octadecadienoyl-CoA => (R)-3-hydroxy-cis-octadec-9-enoyl-CoA in the compartment p. 2-enoyl-CoA hydratase (3-hydroxy-cis-octadec-9-enoyl-CoA) (EC 1.1.1.n12, 4.2.1.119), encoded by A0A1D8PJ13. PMID 12697341. model.S(608,957) curated (PR #222)
- NAD + (R)-3-hydroxy-cis-octadec-9-enoyl-CoA => H+ + NADH + 3-oxo-cis-octadec-9-enoyl-CoA in the compartment p. 3-hydroxyacyl-CoA dehydrogenase (3-oxo-cis-octadec-9-enoyl-CoA) (EC 1.1.1.n12, 4.2.1.119), encoded by A0A1D8PJ13. PMID 12697341.
- CoA + 3-oxo-cis-octadec-9-enoyl-CoA => acetyl-CoA + cis-hexadec-7-enoyl-CoA in the compartment p. acetyl-CoA C-acyltransferase (cis-hexadec-7-enoyl-CoA) (EC 2.3.1.16), encoded by Q5AD21 or Q5AJ90 or A0A1D8PRL6. PMID 12697341.
- oxygen + cis-hexadec-7-enoyl-CoA => hydrogen peroxide + trans-2,cis-7-hexadecadienoyl-CoA in the compartment p. acyl-CoA oxidase (cis-hexadec-7-enoyl-CoA) (EC 1.3.3.6), encoded by Q5AJD6 or Q5AJD9 or A0A1D8PQ67. PMID 12697341.
- H2O + trans-2,cis-7-hexadecadienoyl-CoA => (R)-3-hydroxy-cis-hexadec-7-enoyl-CoA in the compartment p. 2-enoyl-CoA hydratase (3-hydroxy-cis-hexadec-7-enoyl-CoA) (EC 1.1.1.n12, 4.2.1.119), encoded by A0A1D8PJ13. PMID 12697341.
- NAD + (R)-3-hydroxy-cis-hexadec-7-enoyl-CoA => H+ + NADH + 3-oxo-cis-hexadec-7-enoyl-CoA in the compartment p. 3-hydroxyacyl-CoA dehydrogenase (3-oxo-cis-hexadec-7-enoyl-CoA) (EC 1.1.1.n12, 4.2.1.119), encoded by A0A1D8PJ13. PMID 12697341.
- CoA + 3-oxo-cis-hexadec-7-enoyl-CoA => acetyl-CoA + cis-tetradec-5-enoyl-CoA in the compartment p. acetyl-CoA C-acyltransferase (cis-tetradec-5-enoyl-CoA) (EC 2.3.1.16), encoded by Q5AD21 or Q5AJ90 or A0A1D8PRL6. PMID 12697341.
- oxygen + cis-tetradec-5-enoyl-CoA => hydrogen peroxide + trans-2,cis-5-tetradecadienoyl-CoA in the compartment p. acyl-CoA oxidase (cis-tetradec-5-enoyl-CoA) (EC 1.3.3.6), encoded by Q5AJD6 or Q5AJD9 or A0A1D8PQ67. PMID 12697341.
- H2O + trans-2,cis-5-tetradecadienoyl-CoA => (R)-3-hydroxy-cis-tetradec-5-enoyl-CoA in the compartment p. 2-enoyl-CoA hydratase (3-hydroxy-cis-tetradec-5-enoyl-CoA) (EC 1.1.1.n12, 4.2.1.119), encoded by A0A1D8PJ13. PMID 12697341.
- NAD + (R)-3-hydroxy-cis-tetradec-5-enoyl-CoA => H+ + NADH + 3-oxo-cis-tetradec-5-enoyl-CoA in the compartment p. 3-hydroxyacyl-CoA dehydrogenase (3-oxo-cis-tetradec-5-enoyl-CoA) (EC 1.1.1.n12, 4.2.1.119), encoded by A0A1D8PJ13. PMID 12697341.
- CoA + 3-oxo-cis-tetradec-5-enoyl-CoA => acetyl-CoA + cis-dodec-3-enoyl-CoA in the compartment p. acetyl-CoA C-acyltransferase (cis-dodec-3-enoyl-CoA) (EC 2.3.1.16), encoded by Q5AD21 or Q5AJ90 or A0A1D8PRL6. PMID 12697341.
- cis-dodec-3-enoyl-CoA => 4 H+ + trans-dodec-2-enoyl-CoA in the compartment p. delta3,delta2-enoyl-CoA isomerase (cis-dodec-3-enoyl-CoA) (EC 5.3.3.8), encoded by Q5A320 or Q5ADL1 or Q5A318. PMID 12697341. model.S(608,992) curated (PR #222)
- trans-2,cis-5-tetradecadienoyl-CoA => trans-3,cis-5-tetradecadienoyl-CoA in the compartment p. delta3,delta2-enoyl-CoA isomerase (trans-2,cis-5-tetradecadienoyl-CoA) (EC 5.3.3.8), encoded by Q5A320 or Q5ADL1 or Q5A318. PMID 12697341.
- trans-3,cis-5-tetradecadienoyl-CoA => trans-2,trans-4-tetradecadienoyl-CoA in the compartment p. delta(3,5)-delta(2,4)-dienoyl-CoA isomerase (trans-3,cis-5-tetradecadienoyl-CoA) (EC 5.3.3.-), encoded by Q5A320 or Q5A318. PMID 12697341.
- trans-dodec-3-enoyl-CoA => 4 H+ + trans-dodec-2-enoyl-CoA in the compartment p. delta3,delta2-enoyl-CoA isomerase (trans-dodec-3-enoyl-CoA) (EC 5.3.3.8), encoded by Q5A320 or Q5ADL1 or Q5A318. PMID 12697341. model.S(608,991) curated (PR #222)
- trans-tetradec-3-enoyl-CoA => 4 H+ + trans-tetradec-2-enoyl-CoA in the compartment p. delta3,delta2-enoyl-CoA isomerase (trans-tetradec-3-enoyl-CoA) (EC 5.3.3.8), encoded by Q5A320 or Q5ADL1 or Q5A318. PMID 12697341. model.S(608,994) curated (PR #222)

Subsystem: Fatty acid degradation